One subsystem of AGORA2 Aeromonas hydrophila ML09 119, a genome-scale metabolic model of Aeromonas hydrophila ML09 119, version 2.01: 5 reactions and 5 genes.

1. UDP-apiose:apigenin 7-O-beta-D-glucoside 2-O-beta-D-apiofuranosyltransferase
   Apigenin 7-O-beta-D-glucoside + UDP-apiose ⇌ Apigenin 7-O-[beta-D-apiosyl-(1->2)-beta-D-glucoside] + H+ + UDP  (cytosol)
   Genes: AHML_RS09580

2. a-galactosidase (melibiose), EC 3.2.1.22
   H2O + Melibiose → D-Galactose + D-glucose  (cytosol)
   Genes: WP_043118968.1 or AHML_RS10280

3. a-galactosidase (stachyose), EC 3.2.1.22
   H2O + Stachyose ⇌ D-Galactose + Raffinose  (cytosol)
   Genes: WP_043118968.1 or AHML_RS10280

4. Raffinose galactohydrolase, EC 3.2.1.22
   H2O + Raffinose → D-Galactose + Sucrose  (cytosol)
   Genes: AHML_RS10280 or WP_043118968.1

5. Vicianin hydrolase
   Benzaldehyde cyanohydrin + Vicianose ⇌ H2O + (R)-Vicianin  (cytosol)
   Genes: AHML_RS00635 or WP_016348968.1

Subsystem: Plant polysaccharide degradation